Biosynthesis of unsaturated fatty acids in Klebsiella variicola (strain At-22)
Subsystem of Path2Models BMID000000141121, a genome-scale metabolic model of Klebsiella variicola (strain At-22). It holds 11 reactions and 15 genes.
The model assigns no subsystems; reactions are grouped by the KEGG pathway of their KEGG reaction, so a group may be only a fragment of its pathway. Arrows are two-way because the pipeline did not curate directions.

reaction | equation | compartment | EC | gene rule | PMID
R07765 | H(+) + NADH(2-) + (2E)-Octadecenoyl-[acp] ⇌ Octadecanoyl-[acyl-carrier protein] + NAD(+) | intracellular | 1.3.1.93 | Kvar_3029 or Kvar_2552 | -
R07764 | H2O + (2E)-Octadecenoyl-[acp] ⇌ 3-Hydroxyoctadecanoyl-[acp] | intracellular | 4.2.1.134 | Kvar_4188 | -
R07763 | H(+) + 3-Oxostearoyl-[acp] + NADPH ⇌ 3-Hydroxyoctadecanoyl-[acp] + NADP(+) | intracellular | 1.1.1.100 | Kvar_3152 or Kvar_3289 | -
R07759 | H(+) + 3-oxooctadecanoyl-CoA(4-) + NADPH ⇌ 3-hydroxyoctadecanoyl-CoA(4-) + NADP(+) | intracellular | 1.1.1.-, 1.1.1.211, 1.1.1.330 | Kvar_3152 or Kvar_3289 | -
R07762 | CO(2) + 3-Oxostearoyl-[acp] + holo-[acyl-carrier protein] ⇌ carboxyacetyl-[acyl-carrier protein] + palmitoyl-[acyl-carrier protein] | intracellular | 2.3.1.179, 2.3.1.199, 2.3.1.41 | Kvar_2535 or Kvar_3287 or Kvar_1336 | -
R07951 | H2O + (2E,6Z,9Z,12Z,15Z,18Z)-Tetracosahexa-2,6,9,12,15,18-enoyl-CoA ⇌ (6Z,9Z,12Z,15Z,18Z)-3-Hydroxytetracosapenta-6,9,12,15,18-enoyl-CoA | intracellular | 4.2.1.- | Kvar_1326 or Kvar_4892 | -
Palmitoyl-CoA hydrolase | H2O + palmitoyl-CoA ⇌ H(+) + palmitate + CoA | intracellular | 3.1.2.2, 3.1.2.22 | Kvar_3071 or Kvar_3966 or Kvar_3909 or Kvar_1867 | -
Stearoyl-CoA hydrolase | H2O + stearoyl-CoA(4-) ⇌ H(+) + CoA + stearate | intracellular | 3.1.2.2, 3.1.2.20 | Kvar_3966 or Kvar_3909 | -
R07935 | H2O + (2E,6Z,9Z,12Z,15Z,18Z,21Z)-Tetracosahepta-2,6,9,12,15,18,21-enoyl- CoA ⇌ (6Z,9Z,12Z,15Z,18Z,21Z)-3-Hydroxytetracosahexa-6,9,12,15,18,21- enoyl-CoA | intracellular | 4.2.1.-, 4.2.1.74 | Kvar_1326 or Kvar_4892 | -
steroyl-CoA,hydrogen-donor:oxygen oxidoreductase | 2 H(+) + 2 ferrocytochrome b5 + stearoyl-CoA(4-) + dioxygen ⇌ 2 ferricytochrome b5 + 2 H2O + oleoyl-CoA(4-) | intracellular | 1.14.19.1 | MetaCyc_GHXG_1943_MONOMER | -
Oleoyl-CoA hydrolase | H2O + oleoyl-CoA(4-) ⇌ H(+) + CoA + oleate | intracellular | 3.1.2.-, 3.1.2.2, 3.1.2.20 | Kvar_3966 or Kvar_3909 | -